Cardiolipin Biosynthesis CL(i-13:0/a-21:0/a-25:0/i-17:0) (SMP0056335, PW057253)

Organism: Homo sapiens
Category: Disease

Description:
Cardiolipin (CL) is an important component of the inner mitochondrial membrane where it constitutes about 20% of the total lipid composition. It is essential for the optimal function of numerous enzymes that are involved in mitochondrial energy metabolism. (Wikipedia) Cardiolipin biosynthesis occurs mainly in the mitochondria, but there also exists an alternative synthesis route for CDP-diacylglycerol that takes place in the endoplasmic reticulum. This second route may supplement this pathway. All membrane-localized enzymes are coloured dark green in the image. First, dihydroxyacetone phosphate (or glycerone phosphate) from glycolysis is used by the cytosolic enzyme glycerol-3-phosphate dehydrogenase [NAD(+)] to synthesize sn-glycerol 3-phosphate. Second, the mitochondrial outer membrane enzyme glycerol-3-phosphate acyltransferase esterifies an acyl-group to the sn-1 position of sn-glycerol 3-phosphate to form 1-acyl-sn-glycerol 3-phosphate (lysophosphatidic acid or LPA). Third, the enzyme 1-acyl-sn-glycerol-3-phosphate acyltransferase converts LPA into phosphatidic acid (PA or 1,2-diacyl-sn-glycerol 3-phosphate) by esterifying an acyl-group to the sn-2 position of the glycerol backbone. PA is then transferred to the inner mitochondrial membrane to continue cardiolipin synthesis. Fourth, magnesium-dependent phosphatidate cytidylyltransferase catalyzes the conversion of PA into CDP-diacylglycerol. Fifth, CDP-diacylglycerol--glycerol-3-phosphate 3-phosphatidyltransferase synthesizes phosphatidylglycerophosphate (PGP). Sixth, phosphatidylglycerophosphatase and protein-tyrosine phosphatase dephosphorylates PGP to form phosphatidylglycerol (PG). Last, cardiolipin synthase catalyzes the synthesis of cardiolipin by transferring a phosphatidyl group from a second CDP-diacylglycerol to PG. It requires a divalent metal cation cofactor. Newly synthesized cardiolipins undergo remodeling, a process carried out by the enzyme tafazzin. A mutated tafazzin gene disrupts this post-synthetic remodeling and causes Barth syndrome (BTHS), an X-linked human disease (PMID: 16973164). BTHS patients seem to lack acyl specificity and consequently, many potential cardiolipin species can exist (PMID: 16226238).

Proteins:
Phosphatidate cytidylyltransferase 2 (CDS2, O95674); Cardiolipin synthase (CRLS1, Q9UJA2); CDP-diacylglycerol--glycerol-3-phosphate 3-phosphatidyltransferase, mitochondrial (PGS1, Q32NB8); Glycerol-3-phosphate acyltransferase 1, mitochondrial (GPAM, Q9HCL2); Glycerol-3-phosphate dehydrogenase [NAD(+)], cytoplasmic (GPD1, P21695); Phosphatidylglycerophosphatase and protein-tyrosine phosphatase 1 (PTPMT1, Q8WUK0); 1-acyl-sn-glycerol-3-phosphate acyltransferase epsilon (AGPAT5, Q9NUQ2)

Metabolites:
Anteisoheneicosanoyl-CoA; CDP-DG(a-25:0/i-17:0); CDP-DG(i-13:0/a-21:0); CL(i-13:0/a-21:0/a-25:0/i-17:0); Coenzyme A; Cytidine monophosphate; Cytidine triphosphate; Dihydroxyacetone phosphate; Glycerol 3-phosphate; Hydrogen Ion; Isotridecanoyl-CoA; LPA(i-13:0/0:0); NAD; NADH; PA(i-13:0/a-21:0); PG(i-13:0/a-21:0); PGP(i-13:0/a-21:0); Phosphate; Pyrophosphate; Water

Reactions and transport:
1. NADH + Dihydroxyacetone phosphate + Hydrogen Ion => NAD + Glycerol 3-phosphate; catalysed by Glycerol-3-phosphate dehydrogenase [NAD(+)], cytoplasmic (GPD1)
2. Isotridecanoyl-CoA + Glycerol 3-phosphate => Coenzyme A + LPA(i-13:0/0:0); catalysed by Glycerol-3-phosphate acyltransferase 1, mitochondrial (GPAM)
3. LPA(i-13:0/0:0) + Anteisoheneicosanoyl-CoA => Coenzyme A + PA(i-13:0/a-21:0); catalysed by 1-acyl-sn-glycerol-3-phosphate acyltransferase epsilon (AGPAT5)
4. Cytidine triphosphate + PA(i-13:0/a-21:0) => Pyrophosphate + CDP-DG(i-13:0/a-21:0); catalysed by Phosphatidate cytidylyltransferase 2 (CDS2); EC 2.7.7.41
5. CDP-DG(i-13:0/a-21:0) + Glycerol 3-phosphate => Cytidine monophosphate + PGP(i-13:0/a-21:0); catalysed by CDP-diacylglycerol--glycerol-3-phosphate 3-phosphatidyltransferase, mitochondrial (PGS1); EC 2.7.8.5
6. PGP(i-13:0/a-21:0) + Water => PG(i-13:0/a-21:0) + Phosphate; catalysed by Phosphatidylglycerophosphatase and protein-tyrosine phosphatase 1 (PTPMT1)
7. PG(i-13:0/a-21:0) + CDP-DG(a-25:0/i-17:0) => Cytidine monophosphate + CL(i-13:0/a-21:0/a-25:0/i-17:0); catalysed by Cardiolipin synthase (CRLS1)

Linked pathways:
Glycolysis via Dihydroxyacetone phosphate

References:
PMID 16678169, PMID 21173190, PMID 22409430, PMID 18238778, PMID 16460752, PMID 24549054, PMID 7772607, PMID 14702039, PMID 17974005